One subsystem of HMR_ecModel (SysBioChalmers/EnzymeConstrained_humanModels), a genome-scale metabolic model of an organism or community that the file does not name: 10 reactions.
The model file names no subsystems; reactions are grouped by the subsystem or pathway that their identifiers have in BiGG, VMH, KEGG or MetaCyc, so a group may be only a fragment of its pathway.

1. HMR_7501
   chondroitin sulfate A (GalNAc4S-GlcA) proteoglycan + H2O → [protein]-L-serine + chondroitin sulfate A (GalNAc4S-GlcA), free chain  (lysosome)

2. HMR_7508
   chondroitin sulfate A (GalNAc4S-GlcA), degradation product 5 + 4 H2O → D-xylose + 2 galactose + glucuronate + sulfate  (lysosome)

3. HMR_7513
   chondroitin sulfate B - dermatan sulfate (IdoA2S-GalNAc4S) proteoglycan + H2O → [protein]-L-serine + chondroitin sulfate B - dermatan sulfate (IdoA2S-GalNAc4S), free chain  (lysosome)

4. HMR_7525
   chondroitin sulfate C (GalNAc6S-GlcA) proteoglycan + H2O → [protein]-L-serine + chondroitin sulfate C (GalNAc6S-GlcA), free chain  (lysosome)

5. HMR_7541
   chondroitin sulfate D (GlcNAc6S-GlcA2S) proteoglycan + H2O → [protein]-L-serine + chondroitin sulfate D (GlcNAc6S-GlcA2S), free chain  (lysosome)

6. HMR_7545
   chondroitin sulfate D (GlcNAc6S-GlcA2S), degradation product 2 + H2O → chondroitin sulfate D (GlcNAc6S-GlcA2S), degradation product 3 + sulfate  (lysosome)

7. HMR_7550
   chondroitin sulfate D (GlcNAc6S-GlcA2S), degradation product 6 + H2O → chondroitin sulfate C (GalNAc6S-GlcA), degradation product 5 + sulfate  (lysosome)

8. HMR_7533
   chondroitin sulfate C (GalNAc6S-GlcA), degradation product 5 + 4 H2O → D-xylose + 2 galactose + glucuronate + sulfate  (lysosome)

9. HMR_7557
   chondroitin sulfate E (GalNAc4,6diS-GlcA) proteoglycan + H2O → [protein]-L-serine + chondroitin sulfate E (GalNAc4,6diS-GlcA), free chain  (lysosome)

10. HMR_7567
   chondroitin sulfate E (GalNAc4,6diS-GlcA), degradation product 7 + 5 H2O → D-xylose + 2 galactose + glucuronate + 2 sulfate  (lysosome)

Subsystem: Chondroitin sulfate degradation